AGORA 1.03 Lactobacillus helveticus DSM 20075: Peptide metabolism
Organism: Lactobacillus helveticus DSM 20075
18 reactions and 2 genes.

- L-alanyl-L-aspartate + H2O ⇌ L-alanine + L-aspartate(1-) in the cytosol. Hydrolysis of L-alanyl-L-aspartate, encoded by 585520.4.peg.1176 or 585520.4.peg.1649.
- L-alanyl-L-glutamine + H2O ⇌ L-alanine + L-glutamine in the cytosol. Hydrolysis of L-alanyl-L-glutamine, encoded by 585520.4.peg.1176 or 585520.4.peg.1649.
- L-alanyl-L-glutamate + H2O ⇌ L-alanine + L-glutamate(1-) in the cytosol. Hydrolysis of L-alanyl-L-glutamate, encoded by 585520.4.peg.1176 or 585520.4.peg.1649.
- L-alanylglycine + H2O ⇌ L-alanine + Glycine in the cytosol. Hydrolysis of L-alanylglycine, encoded by 585520.4.peg.1176 or 585520.4.peg.1649.
- L-alanyl-L-histidine + H2O ⇌ L-alanine + L-histidine in the cytosol. Hydrolysis of L-alanyl-L-histidine, encoded by 585520.4.peg.1176 or 585520.4.peg.1649.
- L-alanyl-L-leucine + H2O ⇌ L-alanine + L-leucine in the cytosol. Hydrolysis of L-alanyl-L-leucine, encoded by 585520.4.peg.1176 or 585520.4.peg.1649.
- L-alanyl-L-threonine + H2O ⇌ L-alanine + L-threonine in the cytosol. Hydrolysis of L-alanyl-L-threonine, encoded by 585520.4.peg.1176 or 585520.4.peg.1649.
- H2O + L-methionyl-L-alanine ⇌ L-alanine + L-methionine in the cytosol. Hydrolysis of L-methionyl-L-alanine, encoded by 585520.4.peg.1176 or 585520.4.peg.1649.
- Glycyl-L-methionine + H2O ⇌ Glycine + L-methionine in the cytosol. Hydrolysis of Glycyl-L-methionine, encoded by 585520.4.peg.1176 or 585520.4.peg.1649.
- Glycyl-L-asparagine + H2O ⇌ L-asparagine + Glycine in the cytosol. Hydrolysis of Glycyl-L-asparagine, encoded by 585520.4.peg.1176 or 585520.4.peg.1649.
- Glycyl-L-aspartate + H2O ⇌ L-aspartate(1-) + Glycine in the cytosol. Hydrolysis of Glycyl-L-aspartate, encoded by 585520.4.peg.1176 or 585520.4.peg.1649.
- Glycyl-L-glutamine + H2O ⇌ L-glutamine + Glycine in the cytosol. Hydrolysis of Glycyl-L-glutamine, encoded by 585520.4.peg.1176 or 585520.4.peg.1649.
- Glycyl-L-glutamate + H2O ⇌ L-glutamate(1-) + Glycine in the cytosol. Hydrolysis of Glycyl-L-glutamate, encoded by 585520.4.peg.1176 or 585520.4.peg.1649.
- Glycylleucine + H2O ⇌ Glycine + L-leucine in the cytosol. Hydrolysis of Glycylleucine (EC 3.4.11.2), encoded by 585520.4.peg.1176 or 585520.4.peg.1649.
- Glycylphenylalanine + H2O ⇌ Glycine + L-phenylalanine in the cytosol. Hydrolysis of Glycylphenylalanine (EC 3.4.11.2, 3.4.13), encoded by 585520.4.peg.1176 or 585520.4.peg.1649.
- Glycylproline + H2O ⇌ Glycine + L-proline in the cytosol. Hydrolysis of Prolylglycine (EC 3.4.13.18), encoded by 585520.4.peg.1176 or 585520.4.peg.1649.
- Glycyl-L-tyrosine + H2O ⇌ Glycine + L-tyrosine in the cytosol. Hydrolysis of Glycyl-L-tyrosine, encoded by 585520.4.peg.1176 or 585520.4.peg.1649.
- Gly-Cys + H2O → L-cysteine + Glycine in the cytosol. Gly-Cys aminopeptidase, encoded by 585520.4.peg.1176 or 585520.4.peg.1649.

Genes: 585520.4.peg.1176, 585520.4.peg.1649